A KEGG organism pathway
Organism: Cereibacter sphaeroides KD131 (Prokaryotes > Bacteria > Alphaproteobacteria > Cereibacter)
Projected from a reference pathway through KEGG orthologs, so not all of it need apply to this organism.

## Reaction sequence 1
(1) IMP => Xanthosine 5'-phosphate. IMP + NAD+ + H2O <=> Xanthosine 5'-phosphate + NADH + H+ (R01130, EC 1.1.1.205). Catalysed by IMP dehydrogenase: RSKD131_1183.
(2) Xanthosine 5'-phosphate => GMP. ATP + Xanthosine 5'-phosphate + Ammonia <=> AMP + Diphosphate + GMP (R01230, EC 6.3.5.2). Catalysed by GMP synthase (glutamine-hydrolysing): RSKD131_1313. Alternatively: ATP + Xanthosine 5'-phosphate + L-Glutamine + H2O <=> AMP + Diphosphate + GMP + L-Glutamate (R01231, EC 6.3.5.2). Catalysed by GMP synthase (glutamine-hydrolysing): RSKD131_1313.
(3) GMP <=> GDP. ATP + GMP <=> ADP + GDP (R00332, EC 2.7.4.8). Catalysed by guanylate kinase: RSKD131_1236.
(4) GDP <=> GTP. ATP + GDP <=> ADP + GTP (R00330, EC 2.7.4.6). Catalysed by nucleoside-diphosphate kinase: RSKD131_1210.

## Reaction sequence 2
(1) UMP <=> UDP. ATP + UMP <=> ADP + UDP (R00158, EC 2.7.4.22). Catalysed by uridylate kinase: RSKD131_1021.
(2) UDP <=> UTP. ATP + UDP <=> ADP + UTP (R00156, EC 2.7.4.6). Catalysed by nucleoside-diphosphate kinase: RSKD131_1210.
(3) UTP => CTP. ATP + UTP + Ammonia <=> ADP + Orthophosphate + CTP (R00571, EC 6.3.4.2). Catalysed by CTP synthase: RSKD131_1697. Alternatively: ATP + UTP + L-Glutamine + H2O <=> ADP + Orthophosphate + CTP + L-Glutamate (R00573, EC 6.3.4.2). Catalysed by CTP synthase: RSKD131_1697.
(4) CTP <=> CDP. ATP + CDP <=> ADP + CTP (R00570, EC 2.7.4.6). Catalysed by nucleoside-diphosphate kinase: RSKD131_1210.

## Reaction sequence 3 (genes listed for only part of it)
(1) AMP => IMP. Reaction R00181. No gene is listed for this step.
(2) IMP => Inosine. IMP + H2O <=> Inosine + Orthophosphate (R01126, EC 3.1.3.5). Catalysed by 5'/3'-nucleotidase: RSKD131_0859; 5'-nucleotidase / UDP-sugar diphosphatase: RSKD131_2346.
(3) From the substrate of step 1: AMP => Adenosine. AMP + H2O <=> Adenosine + Orthophosphate (R00183, EC 3.1.3.5). Catalysed by 5'/3'-nucleotidase: RSKD131_0859; 5'-nucleotidase / UDP-sugar diphosphatase: RSKD131_2346.
(4) Adenosine => Inosine. Adenosine + H2O <=> Inosine + Ammonia (R01560, EC 3.5.4.4). Catalysed by adenosine deaminase: RSKD131_2997; purine-nucleoside/S-methyl-5'-thioadenosine phosphorylase / adenosine deaminase: RSKD131_2976.
(5) Inosine <=> Hypoxanthine. Inosine + Orthophosphate <=> Hypoxanthine + alpha-D-Ribose 1-phosphate (R01863, EC 2.4.2.1). Catalysed by purine-nucleoside phosphorylase: RSKD131_0523; purine-nucleoside/S-methyl-5'-thioadenosine phosphorylase / adenosine deaminase: RSKD131_2976.
(6) Hypoxanthine => Xanthine. Hypoxanthine + NAD+ + H2O <=> Xanthine + NADH + H+ (R01768, EC 1.17.1.4). Catalysed by xanthine dehydrogenase YagR molybdenum-binding subunit: RSKD131_3383; xanthine dehydrogenase YagS FAD-binding subunit: RSKD131_3382; xanthine dehydrogenase small subunit: RSKD131_3723; xanthine dehydrogenase large subunit: RSKD131_3724; xanthine dehydrogenase YagT iron-sulfur-binding subunit: RSKD131_3381.
(7) Xanthine => Urate. Xanthine + NAD+ + H2O <=> Urate + NADH + H+ (R02103, EC 1.17.1.4). Catalysed by xanthine dehydrogenase YagR molybdenum-binding subunit: RSKD131_3383; xanthine dehydrogenase YagS FAD-binding subunit: RSKD131_3382; xanthine dehydrogenase small subunit: RSKD131_3723; xanthine dehydrogenase large subunit: RSKD131_3724; xanthine dehydrogenase YagT iron-sulfur-binding subunit: RSKD131_3381.

## Reaction sequence 4
(1) IMP => N6-(1,2-Dicarboxyethyl)-AMP. GTP + IMP + L-Aspartate <=> GDP + Orthophosphate + N6-(1,2-Dicarboxyethyl)-AMP (R01135, EC 6.3.4.4). Catalysed by adenylosuccinate synthase: RSKD131_1694.
(2) N6-(1,2-Dicarboxyethyl)-AMP => AMP. N6-(1,2-Dicarboxyethyl)-AMP <=> Fumarate + AMP (R01083, EC 4.3.2.2). Catalysed by adenylosuccinate lyase: RSKD131_0539.
(3) AMP <=> ADP. ATP + AMP <=> 2 ADP (R00127, EC 2.7.4.3). Catalysed by adenylate kinase: RSKD131_0035, RSKD131_1918.
(4) ADP <=> ATP. ATP + NDP <=> ADP + Nucleoside triphosphate (R00331, EC 2.7.4.6). Catalysed by nucleoside-diphosphate kinase: RSKD131_1210.

## Reaction sequence 5
(1) GMP => Guanosine. GMP + H2O <=> Guanosine + Orthophosphate (R01227, EC 3.1.3.5). Catalysed by 5'/3'-nucleotidase: RSKD131_0859; 5'-nucleotidase / UDP-sugar diphosphatase: RSKD131_2346.
(2) Guanosine <=> Guanine. Guanosine + Orthophosphate <=> Guanine + alpha-D-Ribose 1-phosphate (R02147, EC 2.4.2.1). Catalysed by purine-nucleoside phosphorylase: RSKD131_0523; purine-nucleoside/S-methyl-5'-thioadenosine phosphorylase / adenosine deaminase: RSKD131_2976.
(3) Guanine => Xanthine. Guanine + H2O <=> Xanthine + Ammonia (R01676, EC 3.5.4.3). Catalysed by guanine deaminase: RSKD131_0205.
(4) Xanthine => Urate. Reaction R02103 (RSKD131_3383, RSKD131_3382, RSKD131_3723, RSKD131_3724, RSKD131_3381), as in step 7 of reaction sequence 3.

## Reaction sequence 6
(1) ADP => dADP. dADP + Thioredoxin disulfide + H2O <=> Thioredoxin + ADP (R02017, EC 1.17.4.1). Catalysed by ribonucleoside-diphosphate reductase alpha chain: RSKD131_0815, RSKD131_3714.
(2) dADP <=> dATP. ATP + dADP <=> ADP + dATP (R01137, EC 2.7.4.6). Catalysed by nucleoside-diphosphate kinase: RSKD131_1210.
(3) New starting compound: GDP => dGDP. dGDP + Thioredoxin disulfide + H2O <=> GDP + Thioredoxin (R02019, EC 1.17.4.1). Catalysed by ribonucleoside-diphosphate reductase alpha chain: RSKD131_0815, RSKD131_3714.
(4) dGDP <=> dGTP. ATP + dGDP <=> ADP + dGTP (R01857, EC 2.7.4.6). Catalysed by nucleoside-diphosphate kinase: RSKD131_1210.
(5) New starting compound: CDP => dCDP. dCDP + Thioredoxin disulfide + H2O <=> Thioredoxin + CDP (R02024, EC 1.17.4.1). Catalysed by ribonucleoside-diphosphate reductase alpha chain: RSKD131_0815, RSKD131_3714.
(6) dCDP <=> dCTP. ATP + dCDP <=> ADP + dCTP (R02326, EC 2.7.4.6). Catalysed by nucleoside-diphosphate kinase: RSKD131_1210.
(7) New starting compound: UDP <=> dUDP. dUDP + Thioredoxin disulfide + H2O <=> Thioredoxin + UDP (R02018, EC 1.17.4.1). Catalysed by ribonucleoside-diphosphate reductase alpha chain: RSKD131_0815, RSKD131_3714.
(8) dUDP <=> dUTP. ATP + dUDP <=> ADP + dUTP (R02331, EC 2.7.4.6). Catalysed by nucleoside-diphosphate kinase: RSKD131_1210.

## Reaction sequence 7
(1) UDP <=> dUDP. Reaction R02018 (RSKD131_0815, RSKD131_3714), as in step 7 of reaction sequence 6.
(2) dUDP <=> dUTP. Reaction R02331 (RSKD131_1210), as in step 8 of reaction sequence 6.
(3) dUTP => dUMP. dUTP + H2O <=> dUMP + Diphosphate (R02100, EC 3.6.1.23). Catalysed by dUTP diphosphatase: RSKD131_1939.
(4) dUMP => dTMP. dUMP + 5,10-Methylenetetrahydrofolate <=> Dihydrofolate + dTMP (R02101, EC 2.1.1.45). Catalysed by thymidylate synthase: RSKD131_1719.
(5) dTMP => dTDP. ATP + dTMP <=> ADP + dTDP (R02094, EC 2.7.4.9). Catalysed by dTMP kinase: RSKD131_1888.
(6) dTDP <=> dTTP. ATP + dTDP <=> ADP + dTTP (R02093, EC 2.7.4.6). Catalysed by nucleoside-diphosphate kinase: RSKD131_1210.

## Further reactions
- AMP => Adenine. AMP + H2O <=> Adenine + D-Ribose 5-phosphate (R00182, EC 3.2.2.4). Catalysed by AMP nucleosidase: RSKD131_2785.
- Adenine <=> AMP. AMP + Diphosphate <=> Adenine + 5-Phospho-alpha-D-ribose 1-diphosphate (R00190, EC 2.4.2.7). Catalysed by adenine phosphoribosyltransferase: RSKD131_0143.
- Adenine => Hypoxanthine. Adenine + H2O <=> Hypoxanthine + Ammonia (R01244, EC 3.5.4.2). Catalysed by adenine deaminase: RSKD131_2377.
- Hypoxanthine => IMP. IMP + Diphosphate <=> Hypoxanthine + 5-Phospho-alpha-D-ribose 1-diphosphate (R01132, EC 2.4.2.8). Catalysed by hypoxanthine phosphoribosyltransferase: RSKD131_1092.
- dGTP => Deoxyguanosine. dGTP + H2O <=> Deoxyguanosine + Triphosphate (R01856, EC 3.1.5.1). Catalysed by dGTPase: RSKD131_0973.
- dGMP => Deoxyguanosine. dGMP + H2O <=> Deoxyguanosine + Orthophosphate (R01968, EC 3.1.3.5, 3.1.3.89). Catalysed by 5'/3'-nucleotidase: RSKD131_0859; 5'-nucleotidase: RSKD131_2910; 5'-nucleotidase / UDP-sugar diphosphatase: RSKD131_2346.
- Deoxyguanosine <=> Guanine. Deoxyguanosine + Orthophosphate <=> Guanine + 2-Deoxy-D-ribose 1-phosphate (R01969, EC 2.4.2.1). Catalysed by purine-nucleoside phosphorylase: RSKD131_0523.
- Guanine => GMP. GMP + Diphosphate <=> Guanine + 5-Phospho-alpha-D-ribose 1-diphosphate (R01229, EC 2.4.2.22, 2.4.2.8). Catalysed by hypoxanthine phosphoribosyltransferase: RSKD131_1092; xanthine phosphoribosyltransferase: RSKD131_0668.
- dGMP <=> dGDP. ATP + dGMP <=> ADP + dGDP (R02090, EC 2.7.4.8). Catalysed by guanylate kinase: RSKD131_1236.
- Cytosine => Uracil. Cytosine + H2O <=> Uracil + Ammonia (R00974, EC 3.5.4.1). Catalysed by cytosine/creatinine deaminase: RSKD131_1670.
- Uracil => UMP. UMP + Diphosphate <=> Uracil + 5-Phospho-alpha-D-ribose 1-diphosphate (R00966, EC 2.4.2.9). Catalysed by uracil phosphoribosyltransferase: RSKD131_2998.
- UMP => Uridine. UMP + H2O <=> Uridine + Orthophosphate (R00963, EC 3.1.3.5). Catalysed by 5'/3'-nucleotidase: RSKD131_0859; 5'-nucleotidase / UDP-sugar diphosphatase: RSKD131_2346.
- CMP => Cytidine. CMP + H2O <=> Cytidine + Orthophosphate (R00511, EC 3.1.3.5). Catalysed by 5'/3'-nucleotidase: RSKD131_0859; 5'-nucleotidase / UDP-sugar diphosphatase: RSKD131_2346.
- CMP <=> CDP. ATP + CMP <=> ADP + CDP (R00512, EC 2.7.4.25). Catalysed by CMP/dCMP kinase: RSKD131_3762.
- Cytidine => Uridine. Cytidine + H2O <=> Uridine + Ammonia (R01878, EC 3.5.4.5). Catalysed by cytidine deaminase: RSKD131_2994.
- dUMP => dUDP. ATP + dUMP <=> ADP + dUDP (R02098, EC 2.7.4.9). Catalysed by dTMP kinase: RSKD131_1888.
- dUMP => Deoxyuridine. dUMP + H2O <=> Deoxyuridine + Orthophosphate (R02102, EC 3.1.3.5, 3.1.3.89). Catalysed by 5'/3'-nucleotidase: RSKD131_0859; 5'-nucleotidase: RSKD131_2910; 5'-nucleotidase / UDP-sugar diphosphatase: RSKD131_2346.
- dCMP => Deoxycytidine. dCMP + H2O <=> Deoxycytidine + Orthophosphate (R01664, EC 3.1.3.5, 3.1.3.89). Catalysed by 5'/3'-nucleotidase: RSKD131_0859; 5'-nucleotidase: RSKD131_2910; 5'-nucleotidase / UDP-sugar diphosphatase: RSKD131_2346.
- dCMP <=> dCDP. ATP + dCMP <=> ADP + dCDP (R01665, EC 2.7.4.25). Catalysed by CMP/dCMP kinase: RSKD131_3762.
- Deoxycytidine => Deoxyuridine. Deoxycytidine + H2O <=> Deoxyuridine + Ammonia (R02485, EC 3.5.4.5). Catalysed by cytidine deaminase: RSKD131_2994.
- dCTP => dUTP. dCTP + H2O <=> dUTP + Ammonia (R02325, EC 3.5.4.13). Catalysed by dCTP deaminase: RSKD131_0921.
- dTMP => Thymidine. dTMP + H2O <=> Thymidine + Orthophosphate (R01569, EC 3.1.3.5, 3.1.3.89). Catalysed by 5'/3'-nucleotidase: RSKD131_0859; 5'-nucleotidase: RSKD131_2910; 5'-nucleotidase / UDP-sugar diphosphatase: RSKD131_2346.
- Thymidine <=> Thymine. Thymidine + Orthophosphate <=> Thymine + 2-Deoxy-D-ribose 1-phosphate (R01570, EC 2.4.2.4). Catalysed by thymidine phosphorylase: RSKD131_2995.
- dTTP => dTMP. dTTP + H2O <=> dTMP + Diphosphate (R11323, EC 3.6.1.9, 3.6.1.-). Catalysed by nucleoside triphosphate diphosphatase: RSKD131_1229; nucleoside triphosphate pyrophosphatase: RSKD131_1979, RSKD131_2631.
- Adenosine <=> Adenine. Adenosine + Orthophosphate <=> Adenine + alpha-D-Ribose 1-phosphate (R01561, EC 2.4.2.1). Catalysed by purine-nucleoside phosphorylase: RSKD131_0523; purine-nucleoside/S-methyl-5'-thioadenosine phosphorylase / adenosine deaminase: RSKD131_2976.
- Xanthine => Xanthosine 5'-phosphate. Xanthosine 5'-phosphate + Diphosphate <=> Xanthine + 5-Phospho-alpha-D-ribose 1-diphosphate (R02142, EC 2.4.2.22, 2.4.2.8). Catalysed by hypoxanthine phosphoribosyltransferase: RSKD131_1092; xanthine phosphoribosyltransferase: RSKD131_0668.
- Xanthosine 5'-phosphate => Xanthosine. Xanthosine 5'-phosphate + H2O <=> Xanthosine + Orthophosphate (R02719, EC 3.1.3.5). Catalysed by 5'/3'-nucleotidase: RSKD131_0859; 5'-nucleotidase / UDP-sugar diphosphatase: RSKD131_2346.
- Xanthosine <=> Xanthine. Xanthosine + Orthophosphate <=> Xanthine + alpha-D-Ribose 1-phosphate (R02297, EC 2.4.2.1). Catalysed by purine-nucleoside phosphorylase: RSKD131_0523.
- ATP => AMP. ATP + H2O <=> AMP + Diphosphate (R00087, EC 3.6.1.9). Catalysed by nucleoside triphosphate diphosphatase: RSKD131_1229.
- GTP => GMP. GTP + H2O <=> GMP + Diphosphate (R00426, EC 3.6.1.9). Catalysed by nucleoside triphosphate diphosphatase: RSKD131_1229.
- UTP => UMP. UTP + H2O <=> UMP + Diphosphate (R00662, EC 3.6.1.9, 3.6.1.-). Catalysed by nucleoside triphosphate diphosphatase: RSKD131_1229; nucleoside triphosphate pyrophosphatase: RSKD131_1979, RSKD131_2631.
- CTP => CMP. CTP + H2O <=> CMP + Diphosphate (R00515, EC 3.6.1.9, 3.6.1.-). Catalysed by nucleoside triphosphate diphosphatase: RSKD131_1229; nucleoside triphosphate pyrophosphatase: RSKD131_1979, RSKD131_2631.
- XTP => Xanthosine 5'-phosphate. XTP + H2O <=> Xanthosine 5'-phosphate + Diphosphate (R02720, EC 3.6.1.66). Catalysed by XTP/dITP diphosphohydrolase: RSKD131_2620.
- dIDP <=> dITP. ATP + dIDP <=> ADP + dITP (R03530, EC 2.7.4.6). Catalysed by nucleoside-diphosphate kinase: RSKD131_1210.
- dITP => 2'-Deoxyinosine 5'-phosphate. dITP + H2O <=> 2'-Deoxyinosine 5'-phosphate + Diphosphate (R03531, EC 3.6.1.66). Catalysed by XTP/dITP diphosphohydrolase: RSKD131_2620.
- 2'-Deoxyinosine 5'-phosphate => Deoxyinosine. 2'-Deoxyinosine 5'-phosphate + H2O <=> Deoxyinosine + Orthophosphate (R12958, EC 3.1.3.5, 3.1.3.89). Catalysed by 5'/3'-nucleotidase: RSKD131_0859; 5'-nucleotidase: RSKD131_2910; 5'-nucleotidase / UDP-sugar diphosphatase: RSKD131_2346.
- Deoxyinosine <=> Hypoxanthine. Deoxyinosine + Orthophosphate <=> Hypoxanthine + 2-Deoxy-D-ribose 1-phosphate (R02748, EC 2.4.2.1). Catalysed by purine-nucleoside phosphorylase: RSKD131_0523.
- IDP <=> ITP. ATP + IDP <=> ADP + ITP (R00722, EC 2.7.4.6). Catalysed by nucleoside-diphosphate kinase: RSKD131_1210.
- dAMP <=> dADP. ATP + dAMP <=> ADP + dADP (R01547, EC 2.7.4.3). Catalysed by adenylate kinase: RSKD131_0035, RSKD131_1918.
- dAMP => Deoxyadenosine. dAMP + H2O <=> Deoxyadenosine + Orthophosphate (R02088, EC 3.1.3.5, 3.1.3.89). Catalysed by 5'/3'-nucleotidase: RSKD131_0859; 5'-nucleotidase: RSKD131_2910; 5'-nucleotidase / UDP-sugar diphosphatase: RSKD131_2346.
- Deoxyadenosine => Deoxyinosine. Deoxyadenosine + H2O <=> Deoxyinosine + Ammonia (R02556, EC 3.5.4.4). Catalysed by adenosine deaminase: RSKD131_2997.
- Deoxyadenosine <=> Adenine. Deoxyadenosine + Orthophosphate <=> Adenine + 2-Deoxy-D-ribose 1-phosphate (R02557, EC 2.4.2.1). Catalysed by purine-nucleoside phosphorylase: RSKD131_0523.

This pathway is Nucleotide metabolism - Cereibacter sphaeroides KD131.
KEGG pathway rsk01232
Class: Pathway map

## Modules complete in this genome
- Adenine ribonucleotide biosynthesis, IMP => ADP,ATP (M00049)
- Guanine ribonucleotide biosynthesis, IMP => GDP,GTP (M00050)
- Pyrimidine ribonucleotide biosynthesis, UMP => UDP/UTP,CDP/CTP (M00052)
- Guanine ribonucleotide degradation, GMP => Urate (M00959)
- Adenine ribonucleotide degradation, AMP => Urate (M00958)
